# Biosynthesis of nucleotide sugars - Campylobacter jejuni subsp. jejuni PT14
KEGG pathway cjp01250
Organism: Campylobacter jejuni subsp. jejuni PT14 (Prokaryotes > Bacteria > Campylobacterota > Campylobacter)
Derived from the reference map by orthology, which does not show that the pathway is active here.
Class: Pathway map

UDP-MurNAc biosynthesis, Fru-6P => UDP-MurNAc (module M00995, complete in this genome):
1. D-Fructose 6-phosphate => D-Glucosamine 6-phosphate. L-Glutamine + D-Fructose 6-phosphate <=> L-Glutamate + D-Glucosamine 6-phosphate (R00768, EC 2.6.1.16). Catalysed by glutamine---fructose-6-phosphate transaminase (isomerizing): A911_06635.
2. D-Glucosamine 6-phosphate => alpha-D-Glucosamine 1-phosphate. alpha-D-Glucosamine 1-phosphate <=> D-Glucosamine 6-phosphate (R02060, EC 5.4.2.10). Catalysed by phosphoglucosamine mutase: glmM (A911_01745).
3. alpha-D-Glucosamine 1-phosphate => N-Acetyl-alpha-D-glucosamine 1-phosphate. Acetyl-CoA + alpha-D-Glucosamine 1-phosphate <=> CoA + N-Acetyl-alpha-D-glucosamine 1-phosphate (R05332, EC 2.3.1.157). Catalysed by bifunctional UDP-N-acetylglucosamine pyrophosphorylase / glucosamine-1-phosphate N-acetyltransferase: glmU (A911_03980).
4. N-Acetyl-alpha-D-glucosamine 1-phosphate => UDP-N-acetyl-alpha-D-glucosamine. UTP + N-Acetyl-alpha-D-glucosamine 1-phosphate <=> Diphosphate + UDP-N-acetyl-alpha-D-glucosamine (R00416, EC 2.7.7.23). Catalysed by bifunctional UDP-N-acetylglucosamine pyrophosphorylase / glucosamine-1-phosphate N-acetyltransferase: glmU.
5. UDP-N-acetyl-alpha-D-glucosamine => UDP-N-acetyl-3-(1-carboxyvinyl)-D-glucosamine. Phosphoenolpyruvate + UDP-N-acetyl-alpha-D-glucosamine <=> UDP-N-acetyl-3-(1-carboxyvinyl)-D-glucosamine + Orthophosphate (R00660, EC 2.5.1.7). Catalysed by UDP-N-acetylglucosamine 1-carboxyvinyltransferase: A911_04165.
6. UDP-N-acetyl-3-(1-carboxyvinyl)-D-glucosamine => UDP-N-acetylmuramate. UDP-N-acetylmuramate + NAD+ <=> UDP-N-acetyl-3-(1-carboxyvinyl)-D-glucosamine + NADH + H+ (R03191, EC 1.3.1.98). Catalysed by UDP-N-acetylmuramate dehydrogenase: murB (A911_08075). Alternatively: UDP-N-acetylmuramate + NADP+ <=> UDP-N-acetyl-3-(1-carboxyvinyl)-D-glucosamine + NADPH + H+ (R03192, EC 1.3.1.98). Catalysed by UDP-N-acetylmuramate dehydrogenase: murB.

CMP-Pse5Ac7Ac biosynthesis, UDP-GlcNAc => CMP-Pse5Ac7Ac (module M01007, complete in this genome):
1. UDP-N-acetyl-alpha-D-glucosamine => UDP-2-acetamido-2,6-dideoxy-beta-L-arabino-hexos-4-ulose. UDP-N-acetyl-alpha-D-glucosamine <=> UDP-2-acetamido-2,6-dideoxy-beta-L-arabino-hexos-4-ulose + H2O (R09697, EC 4.2.1.115). Catalysed by UDP-N-acetylglucosamine 4,6-dehydratase: A911_06280.
2. UDP-2-acetamido-2,6-dideoxy-beta-L-arabino-hexos-4-ulose => UDP-4-amino-4,6-dideoxy-N-acetyl-beta-L-altrosamine. UDP-4-amino-4,6-dideoxy-N-acetyl-beta-L-altrosamine + 2-Oxoglutarate <=> UDP-2-acetamido-2,6-dideoxy-beta-L-arabino-hexos-4-ulose + L-Glutamate (R09825, EC 2.6.1.92). Catalysed by UDP-4-amino-4,6-dideoxy-L-N-acetyl-beta-L-altrosamine transaminase: A911_06285.
3. UDP-4-amino-4,6-dideoxy-N-acetyl-beta-L-altrosamine => UDP-2,4-bis(acetamido)-2,4,6-trideoxy-beta-L-altropyranose. UDP-4-amino-4,6-dideoxy-N-acetyl-beta-L-altrosamine + Acetyl-CoA <=> UDP-2,4-bis(acetamido)-2,4,6-trideoxy-beta-L-altropyranose + CoA (R09842, EC 2.3.1.202). Catalysed by UDP-4-amino-4,6-dideoxy-N-acetyl-beta-L-altrosamine N-acetyltransferase: A911_06385.
4. UDP-2,4-bis(acetamido)-2,4,6-trideoxy-beta-L-altropyranose => 2,4-Bis(acetamido)-2,4,6-trideoxy-beta-L-altropyranose. UDP-2,4-bis(acetamido)-2,4,6-trideoxy-beta-L-altropyranose + H2O <=> 2,4-Bis(acetamido)-2,4,6-trideoxy-beta-L-altropyranose + UDP (R09834, EC 3.6.1.57). Catalysed by UDP-2,4-diacetamido-2,4,6-trideoxy-beta-L-altropyranose hydrolase: A911_06380.
5. 2,4-Bis(acetamido)-2,4,6-trideoxy-beta-L-altropyranose => Pseudaminic acid. 2,4-Bis(acetamido)-2,4,6-trideoxy-beta-L-altropyranose + Phosphoenolpyruvate + H2O <=> Pseudaminic acid + Orthophosphate (R09841, EC 2.5.1.97). Catalysed by pseudaminic acid synthase: A911_06405.
6. Pseudaminic acid => CMP-pseudaminic acid. Pseudaminic acid + CTP <=> CMP-pseudaminic acid + Diphosphate (R09843, EC 2.7.7.81). Catalysed by pseudaminic acid cytidylyltransferase: A911_06375.

ADP-LDmanHep biosynthesis, sedoheptulose-7P => ADP-LDmanHep (module M00064, complete in this genome):
1. Sedoheptulose 7-phosphate <=> D-glycero-beta-D-manno-Heptose 7-phosphate (R05645, EC 5.3.1.28). Catalysed by D-sedoheptulose 7-phosphate isomerase: A911_05565.
2. D-glycero-beta-D-manno-Heptose 7-phosphate => D-glycero-beta-D-manno-Heptose 1,7-bisphosphate. ATP + D-glycero-beta-D-manno-Heptose 7-phosphate <=> ADP + D-glycero-beta-D-manno-Heptose 1,7-bisphosphate (R05646, EC 2.7.1.167). Catalysed by D-beta-D-heptose 7-phosphate kinase / D-beta-D-heptose 1-phosphate adenosyltransferase: A911_05570.
3. D-glycero-beta-D-manno-Heptose 1,7-bisphosphate => D-glycero-beta-D-manno-Heptose 1-phosphate. D-glycero-beta-D-manno-Heptose 1,7-bisphosphate + H2O <=> D-glycero-beta-D-manno-Heptose 1-phosphate + Orthophosphate (R05647, EC 3.1.3.82). Catalysed by D-glycero-D-manno-heptose 1,7-bisphosphate phosphatase: A911_05580.
4. D-glycero-beta-D-manno-Heptose 1-phosphate => ADP-D-glycero-beta-D-manno-heptose. ATP + D-glycero-beta-D-manno-Heptose 1-phosphate <=> Diphosphate + ADP-D-glycero-beta-D-manno-heptose (R05644, EC 2.7.7.70). Catalysed by D-beta-D-heptose 7-phosphate kinase / D-beta-D-heptose 1-phosphate adenosyltransferase: A911_05570.
5. ADP-D-glycero-beta-D-manno-heptose <=> ADP-L-glycero-beta-D-manno-heptose (R05176, EC 5.1.3.20). Catalysed by ADP-L-glycero-D-manno-heptose 6-epimerase: A911_05575.

CMP-KDO biosynthesis, ribulose-5P => CMP-KDO (module M00063, complete in this genome):
1. D-Ribulose 5-phosphate => D-Arabinose 5-phosphate. D-Arabinose 5-phosphate <=> D-Ribulose 5-phosphate (R01530, EC 5.3.1.13). Catalysed by arabinose-5-phosphate isomerase: A911_06940.
2. D-Arabinose 5-phosphate => 3-Deoxy-D-manno-octulosonate 8-phosphate. 3-Deoxy-D-manno-octulosonate 8-phosphate + Orthophosphate <=> Phosphoenolpyruvate + D-Arabinose 5-phosphate + H2O (R03254, EC 2.5.1.55). Catalysed by 2-dehydro-3-deoxyphosphooctonate aldolase (KDO 8-P synthase): A911_01865.
3. 3-Deoxy-D-manno-octulosonate 8-phosphate => 3-Deoxy-D-manno-octulosonate. 3-Deoxy-D-manno-octulosonate 8-phosphate + H2O <=> 3-Deoxy-D-manno-octulosonate + Orthophosphate (R03350, EC 3.1.3.45). Catalysed by 3-deoxy-D-manno-octulosonate 8-phosphate phosphatase (KDO 8-P phosphatase): A911_03160.
4. 3-Deoxy-D-manno-octulosonate => CMP-3-deoxy-D-manno-octulosonate. CTP + 3-Deoxy-D-manno-octulosonate <=> Diphosphate + CMP-3-deoxy-D-manno-octulosonate (R03351, EC 2.7.7.38). Catalysed by 3-deoxy-manno-octulosonate cytidylyltransferase (CMP-KDO synthetase): A911_03945.

CMP-Neu5Ac biosynthesis, bacteria, UDP-GlcNAc => CMP-Neu5Ac (module M00922, complete in this genome):
1. UDP-N-acetyl-alpha-D-glucosamine => N-Acetyl-D-mannosamine. UDP-N-acetyl-alpha-D-glucosamine + H2O <=> N-Acetyl-D-mannosamine + UDP (R00414, EC 3.2.1.183). Catalysed by UDP-N-acetylglucosamine 2-epimerase (hydrolysing): A911_05535.
2. N-Acetyl-D-mannosamine => N-Acetylneuraminate. N-Acetylneuraminate + Orthophosphate <=> N-Acetyl-D-mannosamine + Phosphoenolpyruvate + H2O (R01804, EC 2.5.1.56). Catalysed by N-acetylneuraminate synthase: A911_05530.
3. N-Acetylneuraminate <=> CMP-N-acetylneuraminate. CTP + N-Acetylneuraminate <=> Diphosphate + CMP-N-acetylneuraminate (R01117, EC 2.7.7.43). Catalysed by N-acylneuraminate cytidylyltransferase: A911_05540.

UDP-BacNAc4NAc biosynthesis, UDP-GlcNAc => UDP-BacNAc4NAc (module M01010, complete in this genome):
1. UDP-N-acetyl-alpha-D-glucosamine => UDP-2-acetamido-4-dehydro-2,6-dideoxyglucose. UDP-N-acetyl-alpha-D-glucosamine <=> UDP-2-acetamido-4-dehydro-2,6-dideoxyglucose + H2O (R10266, EC 4.2.1.135). Catalysed by UDP-N-acetylglucosamine 4,6-dehydratase: A911_05425.
2. UDP-2-acetamido-4-dehydro-2,6-dideoxyglucose => UDP-2-acetamido-4-amino-2,4,6-trideoxy-alpha-D-glucose. UDP-2-acetamido-4-amino-2,4,6-trideoxy-alpha-D-glucose + 2-Oxoglutarate <=> UDP-2-acetamido-4-dehydro-2,6-dideoxyglucose + L-Glutamate (R04529, EC 2.6.1.34). Catalysed by UDP-N-acetylbacillosamine transaminase: A911_05430.
3. UDP-2-acetamido-4-amino-2,4,6-trideoxy-alpha-D-glucose => UDP-N,N'-diacetylbacillosamine. UDP-2-acetamido-4-amino-2,4,6-trideoxy-alpha-D-glucose + Acetyl-CoA <=> UDP-N,N'-diacetylbacillosamine + CoA (R10099, EC 2.3.1.203). Catalysed by UDP-N-acetylbacillosamine N-acetyltransferase: A911_05440.

CMP-Leg5Ac7Ac biosynthesis, UDP-BacNAc4NAc => CMP-Leg5Ac7Ac (module M01011, complete in this genome):
1. UDP-N,N'-diacetylbacillosamine => 2,4-Diacetamido-2,4,6-trideoxy-D-mannopyranose. UDP-N,N'-diacetylbacillosamine + H2O <=> UDP + 2,4-Diacetamido-2,4,6-trideoxy-D-mannopyranose (R10187, EC 3.2.1.184). Catalysed by GDP/UDP-N,N'-diacetylbacillosamine 2-epimerase (hydrolysing): A911_06455.
2. 2,4-Diacetamido-2,4,6-trideoxy-D-mannopyranose => N,N'-Diacetyllegionaminate. 2,4-Diacetamido-2,4,6-trideoxy-D-mannopyranose + Phosphoenolpyruvate + H2O <=> N,N'-Diacetyllegionaminate + Orthophosphate (R10304, EC 2.5.1.101). Catalysed by N,N'-diacetyllegionaminate synthase: A911_06450.
3. N,N'-Diacetyllegionaminate => CMP-N,N'-diacetyllegionaminate. CTP + N,N'-Diacetyllegionaminate <=> CMP-N,N'-diacetyllegionaminate + Diphosphate (R10182, EC 2.7.7.82). Catalysed by CMP-N,N'-diacetyllegionaminic acid synthase: A911_06470.

UDP-Glc biosynthesis, Glc => UDP-Glc (module M00549, partly present):
1. alpha-D-Glucose => alpha-D-Glucose 6-phosphate. Reaction R01786 or R02189. No gene is listed for this step.
2. alpha-D-Glucose 6-phosphate => D-Glucose 1-phosphate. D-Glucose 1-phosphate <=> alpha-D-Glucose 6-phosphate (R00959, EC 5.4.2.2). Catalysed by phosphomannomutase / phosphoglucomutase: A911_06845.
3. D-Glucose 1-phosphate => UDP-glucose. UTP + D-Glucose 1-phosphate <=> Diphosphate + UDP-glucose (R00289, EC 2.7.7.9). Catalysed by UTP--glucose-1-phosphate uridylyltransferase: A911_07395.

GDP-DDmanHep biosynthesis, sedoheptulose-7P => GDP-DDmanHep (module M01028, partly present):
1. Sedoheptulose 7-phosphate <=> D-glycero-alpha-D-manno-Heptose 7-phosphate (R09769, EC 5.3.1.28). Catalysed by D-sedoheptulose 7-phosphate isomerase: A911_05565.
2. D-glycero-alpha-D-manno-Heptose 7-phosphate => D-glycero-alpha-D-manno-Heptose 1,7-bisphosphate. Reaction R09770. No gene is listed for this step.
3. D-glycero-alpha-D-manno-Heptose 1,7-bisphosphate => D-glycero-alpha-D-manno-Heptose 1-phosphate. D-glycero-alpha-D-manno-Heptose 1,7-bisphosphate + H2O <=> D-glycero-alpha-D-manno-Heptose 1-phosphate + Orthophosphate (R09771, EC 3.1.3.83). Catalysed by D-glycero-D-manno-heptose 1,7-bisphosphate phosphatase: A911_05580.
4. D-glycero-alpha-D-manno-Heptose 1-phosphate => GDP-D-glycero-alpha-D-manno-heptose. Reaction R09772. No gene is listed for this step.

Further reactions:
  N-Acetyl-D-mannosamine 6-phosphate => N-Acetylneuraminate 9-phosphate. N-Acetylneuraminate 9-phosphate + Orthophosphate <=> N-Acetyl-D-mannosamine 6-phosphate + Phosphoenolpyruvate + H2O (R04435, EC 2.5.1.56). Catalysed by N-acetylneuraminate synthase: A911_05530.
  UDP-2-acetamido-2-deoxy-alpha-D-ribo-hex-3-uluronate => UDP-2-acetamido-3-amino-2,3-dideoxy-alpha-D-glucuronate. UDP-2-acetamido-2-deoxy-alpha-D-ribo-hex-3-uluronate + L-Glutamate <=> UDP-2-acetamido-3-amino-2,3-dideoxy-alpha-D-glucuronate + 2-Oxoglutarate (R10141, EC 2.6.1.98). Catalysed by UDP-2-acetamido-2-deoxy-ribo-hexuluronate aminotransferase: A911_02465.
  D-Mannose 6-phosphate <=> D-Mannose 1-phosphate (R01818, EC 5.4.2.8). Catalysed by phosphomannomutase / phosphoglucomutase: A911_06845.
  UDP-glucose <=> UDP-alpha-D-galactose (R00291, EC 5.1.3.2). Catalysed by UDP-glucose 4-epimerase: A911_05480.
  alpha-D-Glucose 6-phosphate <=> D-Fructose 6-phosphate (R13199, EC 5.3.1.9). Catalysed by glucose-6-phosphate isomerase: A911_07390.

Modules complete in this genome:
  CMP-KDO biosynthesis, ribulose-5P => CMP-KDO (M00063)
  ADP-LDmanHep biosynthesis, sedoheptulose-7P => ADP-LDmanHep (M00064)
  CMP-Neu5Ac biosynthesis, bacteria, UDP-GlcNAc => CMP-Neu5Ac (M00922)
  UDP-GlcNAc biosynthesis, prokaryotes, Fru-6P => UDP-GlcNAc (M00909)
  UDP-MurNAc biosynthesis, Fru-6P => UDP-MurNAc (M00995)
  CMP-Pse5Ac7Ac biosynthesis, UDP-GlcNAc => CMP-Pse5Ac7Ac (M01007)
  UDP-BacNAc4NAc biosynthesis, UDP-GlcNAc => UDP-BacNAc4NAc (M01010)
  CMP-Leg5Ac7Ac biosynthesis, UDP-BacNAc4NAc => CMP-Leg5Ac7Ac (M01011)
